Glyoxylate and dicarboxylate metabolism in Gardnerella vaginalis
Subsystem of 2702.337 (emmamglass/Gardnerella_Pangenome), a genome-scale metabolic model of Gardnerella vaginalis. It holds 4 reactions and 5 genes.
The model file names no subsystems; reactions are grouped by the subsystem or pathway that their identifiers have in BiGG, VMH, KEGG or MetaCyc, so a group may be only a fragment of its pathway.
Identifiers like gvh:HMPREF9231_0751 are KEGG genes, often of other species, which seem to stand in for this genome's matching genes.

1. Phosphoglycolate Phosphatase, Glyoxysomal (rxn35247_c), EC 3.1.3.18
   2-Phosphoglycolate + H2O -> Glycolate + Phosphate  (cytosol)
   Genes: gvh:HMPREF9231_0751 or cgy:CGLY_10085 or acac:EYQ97_09225

2. 1,2-Ethanediol:Nad+ Oxidoreductase (rxn01305_c), EC 1.1.1.77
   1,2-Ethanediol + NAD <-> NADH + H+ + Glycolaldehyde  (cytosol)
   Genes: gvh:HMPREF9231_0868

3. Formyltetrahydrofolate Hydrolase (rxn32194_c), EC 3.5.1.10
   H2O + 10-Formyltetrahydrofolate <-> Formate + H+ + Tetrahydrofolate  (cytosol)
   Genes: hae:halTADL_3051

4. glycine synthase (rxn00908_c), EC 1.4.4.2, 1.8.1.4, 2.1.2.10
   NAD + Glycine + Tetrahydrofolate <-> NADH + CO2 + NH3 + 5-10-Methylenetetrahydrofolate  (cytosol)

Genes: gvh:HMPREF9231_0751, cgy:CGLY_10085, acac:EYQ97_09225, gvh:HMPREF9231_0868, hae:halTADL_3051